ATP-driven transport in an organism or community that the file does not name
Subsystem of SRR9275234.asm1 (Gibbons-Lab/2021_microbiome_course_data), a genome-scale metabolic model of an organism or community that the file does not name. It holds 10 reactions and 7 genes.
The model file names no subsystems; reactions are grouped by the subsystem or pathway that their identifiers have in BiGG, VMH, KEGG or MetaCyc, so a group may be only a fragment of its pathway.

1. L-arginine transport via ABC system, EC 3.6.3.21
   L-Arginine [extracellular space] + ATP [cytosol] + H2O [cytosol] => ADP [cytosol] + L-Arginine [cytosol] + H+ [cytosol] + Phosphate [cytosol]
   Genes: k141_265_1 or k141_562_7 or k141_612_15 or k141_923_3

2. L-asparagine transport via ABC system
   L-Asparagine [extracellular space] + ATP [cytosol] + H2O [cytosol] => ADP [cytosol] + L-Asparagine [cytosol] + H+ [cytosol] + Phosphate [cytosol]
   Genes: k141_265_1 or k141_562_7 or k141_923_3

3. Glycine transport via ABC system
   ATP [cytosol] + Glycine [extracellular space] + H2O [cytosol] => ADP [cytosol] + Glycine [cytosol] + H+ [cytosol] + Phosphate [cytosol]
   Genes: k141_265_1 or k141_562_7 or k141_923_3

4. L-lysine transport via ABC system, EC 3.6.3.21
   ATP [cytosol] + H2O [cytosol] + L-Lysine [extracellular space] => ADP [cytosol] + H+ [cytosol] + L-Lysine [cytosol] + Phosphate [cytosol]
   Genes: k141_265_1 or k141_562_7 or k141_923_3

5. NAabc
   ATP [cytosol] + H2O [cytosol] + Sodium [extracellular space] => ADP [cytosol] + H+ [cytosol] + Sodium [cytosol] + Phosphate [cytosol]
   Genes: k141_560_8 or k141_97_1

6. PHEabc
   ATP [cytosol] + H2O [cytosol] + L-Phenylalanine [extracellular space] => ADP [cytosol] + H+ [cytosol] + L-Phenylalanine [cytosol] + Phosphate [cytosol]
   Genes: k141_265_1 or k141_562_7 or k141_923_3

7. L-serine transport via ABC system
   ATP [cytosol] + H2O [cytosol] + L-Serine [extracellular space] => ADP [cytosol] + H+ [cytosol] + Phosphate [cytosol] + L-Serine [cytosol]
   Genes: k141_265_1 or k141_562_7 or k141_923_3

8. L-threonine transport via ABC system
   ATP [cytosol] + H2O [cytosol] + L-Threonine [extracellular space] => ADP [cytosol] + H+ [cytosol] + Phosphate [cytosol] + L-Threonine [cytosol]
   Genes: k141_265_1 or k141_269_7 or k141_562_7 or k141_923_3

9. TRPabc
   ATP [cytosol] + H2O [cytosol] + L-Tryptophan [extracellular space] => ADP [cytosol] + H+ [cytosol] + Phosphate [cytosol] + L-Tryptophan [cytosol]
   Genes: k141_265_1 or k141_562_7 or k141_923_3

10. TYRabc
   ATP [cytosol] + H2O [cytosol] + L-Tyrosine [extracellular space] => ADP [cytosol] + H+ [cytosol] + Phosphate [cytosol] + L-Tyrosine [cytosol]
   Genes: k141_265_1 or k141_562_7 or k141_923_3

Genes: k141_265_1, k141_562_7, k141_612_15, k141_923_3, k141_560_8, k141_97_1, k141_269_7